One subsystem of Leptolyngbya_sp.O-77 (paromita98/RECONSTRUCTION-OF-GENOME-SCALE-METABOLIC-MODEL), a genome-scale metabolic model of an organism or community that the file does not name: 6 reactions and 2 genes.

1. diphosphate phosphohydrolase, EC 3.6.1.1
   H2O + PPi → 2 Phosphate + H+  (cytosol)
   Genes: NZ_AP017367_1_2648387_2647884
   KEGG R00004; MetaNetX MNXR100808

2. Triphosphate phosphohydrolase, EC 3.6.1.1
   H2O + Triphosphate → PPi + Phosphate + H+  (cytosol)
   Genes: NZ_AP017367_1_2648387_2647884
   KEGG R00138; MetaNetX MNXR103069

3. AMP:diphosphate phospho-D-ribosyltransferase, EC 2.4.2.7
   Adenine + PRPP → PPi + H+ + AMP  (cytosol)
   Genes: NZ_AP017367_1_1207326_1206817
   KEGG R00190; MetaNetX MNXR95482

4. GMP:diphosphate 5-phospho-alpha-D-ribosyltransferase, EC 2.4.2.7
   PRPP + Guanine → PPi + H+ + GMP  (cytosol)
   Genes: NZ_AP017367_1_1207326_1206817
   KEGG R01229; MetaNetX MNXR100409

5. 1-(5'-Phosphoribosyl)-5-amino-4-imidazolecarboxamide:pyrophosphate phosphoribosyltransferase, EC 2.4.2.7
   PRPP + 5-Amino-4-imidazolecarboxyamide → PPi + H+ + AICAR  (cytosol)
   Genes: NZ_AP017367_1_1207326_1206817
   KEGG R04378; MetaNetX MNXR95483

6. adenine phosphoribosyltransferase, EC 2.4.2.7
   PPi + H+ + AICAR ⇌ PRPP + C04051  (cytosol)
   Genes: NZ_AP017367_1_1207326_1206817
   KEGG R04378; MetaNetX MNXR95483

Genes: NZ_AP017367_1_2648387_2647884, NZ_AP017367_1_1207326_1206817

Subsystem: (aminomethyl)phosphonate degradation